One subsystem of Path2Models BMID000000140928, a genome-scale metabolic model of Prochlorococcus marinus (strain NATL2A): 4 reactions and 3 genes.
The model assigns no subsystems; reactions are grouped by the KEGG pathway of their KEGG reaction, so a group may be only a fragment of its pathway. Arrows are two-way because the pipeline did not curate directions.

1. 4-aminobutanal:NAD+ 1-oxidoreductase, EC 1.2.1.-, 1.2.1.19, 1.2.1.3
   H2O + 4-ammoniobutanal + NAD(+) <-> 2 H(+) + NADH(2-) + 4-aminobutanoate  (intracellular)
   Genes: PMN2A_1709

2. 3-aminopropanal:NAD+ oxidoreductase, EC 1.2.1.-, 1.2.1.19, 1.2.1.3, 1.2.1.5, 1.2.1.8
   H2O + 3-ammoniopropanal + NAD(+) <-> 2 H(+) + NADH(2-) + beta-alanine zwitterion  (intracellular)
   Genes: PMN2A_1709

3. (R)-Pantoate:beta-alanine ligase (AMP-forming), EC 6.3.2.1
   H(+) + diphosphate(3-) + AMP + (R)-pantothenate <-> beta-alanine zwitterion + ATP + (R)-pantoate  (intracellular)
   Genes: PMN2A_1165

4. S-adenosylmethioninamine:spermidine 3-aminopropyltransferase, EC 2.5.1.16, 2.5.1.22
   H(+) + 5'-S-methyl-5'-thioadenosine + spermine(4+) <-> spermidine(3+) + S-adenosylmethioninaminium  (intracellular)
   Genes: PMN2A_1286

Subsystem: beta-Alanine metabolism